Th2_Cell_SpecificModel (HelikarLab/COMO): Transport, extracellular (part 7 of 8)
Organism: Homo sapiens
1123 reactions and 104 genes.

899. Transport of Retinal
   Retinal [cytoplasm] ⇌ Retinal [extracellular]
   Note: curation of Harvey. Addition of new rxns to Recon for enabling accurate whole-body physiology. Genes/proteins for the metabolic reactions occurance in the respective organ come from Human proteome data by Kim et al. Corresponding metabolites needed to be mentioned with transport reactions.

900. Ribose Transport via Diffusion
   D-Ribose [extracellular] ⇌ D-Ribose [cytoplasm]

901. Ribose Transport in via Proton Symporter
   H+ [extracellular] + D-Ribose [extracellular] → H+ [cytoplasm] + D-Ribose [cytoplasm]

902. Uptake of Rtotal2
   R Total 2 Position [extracellular] + ATP [cytoplasm] + CoA [cytoplasm] → R Total 2 Coenzyme A [cytoplasm] + AMP [cytoplasm] + Diphosphate [cytoplasm]
   Genes: SLC27A4
   Evidence: PMID 12856180
   Note: major intestinal fatty acid transport protein, may also act in co-ordination with acyl co-A synthetase. The transport is ATP driven, further the transporter itself has fatty acid activating enzymic properties (PMID: 12856180).

903. Rtotal2 Transport
   R Total 2 Position [extracellular] ⇌ R Total 2 Position [cytoplasm]

904. Transport of Sebacic Acid by Diffusion
   Sebacicacid [cytoplasm] ⇌ Sebacicacid [extracellular]
   Note: simple diffusion of fatty acids freely across membranes

905. Assumed Passive Diffusion into Extracellular Space
   Selenomethionine [extracellular] ⇌ Selenomethionine [cytoplasm]
   Note: no evidence found for specific transporter

906. Transport in via Sodium Symport into Extracellular Space
   Sodium [extracellular] + Selenomethionine [extracellular] → Sodium [cytoplasm] + Selenomethionine [cytoplasm]
   Genes: SLC38A1 or SLC6A14 or SLC38A2 or SLC22A5 or ((SLC6A19) and (CLTRN)) or ((SLC6A19) and (ACE2))
   Note: The results of the present study unequivocally prove the existence of a common Na+-dependent transport mechanism for Se-Met and Met in the jejunal BBM. SeMet and Met were actively transported across the BBM by a mechanism specific for neutral amino acids.

907. Secretion of Sulfocysteine into Extracellular Space
   S-Sulfo-L-Cysteine [cytoplasm] ⇌ S-Sulfo-L-Cysteine [extracellular]
   Note: sulfocysteine is exfreted in urine

908. Sphingosylphosphorylcholine Transport (Diffusion)
   Sphingosylphosphorylcholine [cytoplasm] ⇌ Sphingosylphosphorylcholine [extracellular]

909. Transport of (2S,3R)-2-Azaniumyl-3-Hydroxyoctadecyl Phosphate
   (2S,3R)-2-Azaniumyl-3-Hydroxyoctadecyl Phosphate [cytoplasm] ⇌ (2S,3R)-2-Azaniumyl-3-Hydroxyoctadecyl Phosphate [extracellular]
   Evidence: PMID 15585321
   Note: unknown mechanism for transport, may be vesicular/caveolar/other ... intracellular transport and extracellular export mechanisms must exist - see for example: PMID: 15585321 NJ

910. Passive Diffusion into Extracellular Space
   Sphingosine [cytoplasm] ⇌ Sphingosine [extracellular]
   Note: evidenced in intestinal cells. The mechanism of absorption of sphingosine was studied in human intestinal epithelial cells Caco-2 and HT-29-D4. The experiments were performed below the critical micellar concentration of sphingosine which was evaluated to 6 microM by surface tension measurements. [3H]Sphingosine uptake was not inhibited by Na+-free conditions, ATP depletion, L-cycloserine or methyl-beta-cyclodextrin, consistent with a passive diffusion mechanism independent of lipid raft integrity. Molecular modeling studies suggested that sphingosine can adopt two distinct conformations: a hig

911. Passive Diffusion into Extracellular Space
   Sphinganine [extracellular] ⇌ Sphinganine [cytoplasm]
   Note: evidenced in intestinal cells

912. Extracellular Transport of Sphingomyeline, Active Transport, EC 3.6.3.44
   ATP [cytoplasm] + H2O [cytoplasm] + Sphingomyelin [cytoplasm] → ADP [cytoplasm] + H+ [cytoplasm] + Orthophosphate [cytoplasm] + Sphingomyelin [extracellular]
   Genes: ABCB1 or ABCC1
   Note: When situated in a membrane, sphingolipids first of all can diffuse as monomers in four directions. If we do not take into account the motions of the entire molecule that do not result in transport, like the rotation around their longitudinal axis and the wobble (279), sphingolipids can diffuse laterally in the two-dimensional plane of the membrane

913. Endocytosis of Sphingomyelin
   ATP [lysosome] + H2O [lysosome] + Sphingomyelin [extracellular] → ADP [lysosome] + H+ [lysosome] + Orthophosphate [lysosome] + Sphingomyelin [lysosome]

914. Transport of Sphingomyeline
   Sphingomyelin [cytoplasm] → Sphingomyelin [extracellular]
   Note: When situated in a membrane, sphingolipids first of all can diffuse as monomers in four directions. If we do not take into account the motions of the entire molecule that do not result in transport, like the rotation around their longitudinal axis and the wobble (279), sphingolipids can diffuse laterally in the two-dimensional plane of the membrane

915. Vesicle Transport of Sphingomyelin from Golgi to Extracellular
   Sphingomyelin [Golgi] → Sphingomyelin [extracellular]

916. Export Mediated by ATP Binding Cassette (ABC) Transporters, EC 3.6.3.44
   ATP [cytoplasm] + H2O [cytoplasm] + Sphingosine 1-Phosphate [cytoplasm] → ADP [cytoplasm] + H+ [cytoplasm] + Orthophosphate [cytoplasm] + Sphingosine 1-Phosphate [extracellular]
   Genes: ABCC1 or ABCA1
   Note: evidenced in mast cells (ABCC1), astrocytes (ABCA1), endothelial cells (ABCA1 & ABCC1) but not in erythrocytes

917. Sphingosine-1-Phosphate Transport
   Sphingosine 1-Phosphate [cytoplasm] ⇌ Sphingosine 1-Phosphate [extracellular]
   Evidence: PMID 10751414
   Note: unknown mechanism, however sphs1p is known to have intracellular and extracellular activity and signal transduction functions (PMID: 10751414). NJ

918. Spermine Transport via Proton Antiport
   H+ [cytoplasm] + Spermine [extracellular] ⇌ H+ [extracellular] + Spermine [cytoplasm]
   Note: taken from RBC model

919. Transport of Squalene, Extracellular Space, within Chylomicron
   Squalene [cytoplasm] → Squalene [extracellular]
   Note: Lipids, retinyl palmitate, squalene and non-cholesterol sterols were measured at baseline and after 3, 4, 6, 9, 12 and 24 h postprandially in plasma, chylomicron, VLDL and VLDL bottom and, in six randomly chosen subjects, also in IDL, LDL and HDL. In the fasting samples, squalene was mainly transported in LDL and HDL, whereas in squalene-supplemented postprandium most of squalene was carried in the triglyceride-rich lipoproteins. Postprandial squalene and retinyl palmitate curves closely resembled each other. After the squalene-enriched dietary fat load, squalene was significantly increased co

920. Transport of O-Octadecanoyl-R-Carnitine
   O-Octadecanoyl-R-Carnitine [extracellular] ⇌ O-Octadecanoyl-R-Carnitine [cytoplasm]
   Note: Added during debugging the metabolomic data sets, to enable their uptake by kidney only, and not other organs.

921. Fatty Acid Transport via Diffusion
   Stearidonic Acid C18:4, N-3 [extracellular] ⇌ Stearidonic Acid C18:4, N-3 [cytoplasm]

922. Transport of Suberic Acid by Diffusion
   Suberic Acid [cytoplasm] ⇌ Suberic Acid [extracellular]
   Note: simple diffusion of fatty acids freely across membranes

923. Transport of Succinic Semialdehyde, Extracellular Space
   Succinic Semialdehyde [cytoplasm] ⇌ Succinic Semialdehyde [extracellular]
   Note: No evidence found for such reaction, so diffusion assumed.

924. Triacylglycerol Transport
   Triglyceride [extracellular] ⇌ Triglyceride [cytoplasm]

925. Thiocyanate Transport via Diffusion (Cytosol to Extracellular)
   Thiocyanate [cytoplasm] → Thiocyanate [extracellular]
   Evidence: PMID 6351723
   Note: thiocyanate is found excreted in urine (PMID: 6351723)  MM

926. Transport of Cis-5, 8-Tetradecadienoic Acid, Active Transport
   ATP [cytoplasm] + H2O [cytoplasm] + Cia-5,8, Tetradecadienoic Acid [cytoplasm] → ADP [cytoplasm] + H+ [cytoplasm] + Orthophosphate [cytoplasm] + Cia-5,8, Tetradecadienoic Acid [extracellular]
   Note: energy required for efflux of long chain fatty acids. We surmised that E. coli already possesses the ability to secrete FFA via native drug efflux pumps or other transport machinery and sought to identify the genes responsible in this study such that they could be overexpressed to allow improved production of FFA.

927. Transport of Cis-5, 8-Tetradecadienoic Acid, Diffusion
   Cia-5,8, Tetradecadienoic Acid [cytoplasm] ⇌ Cia-5,8, Tetradecadienoic Acid [extracellular]
   Note: no evidence for such reaction,diffusion is assumed.

928. Fatty Acid Transport via Diffusion
   6Z,9Z,12Z,15Z,18Z,21Z-Tetracosahexaenoic Acid [extracellular] ⇌ 6Z,9Z,12Z,15Z,18Z,21Z-Tetracosahexaenoic Acid [cytoplasm]

929. Fatty Acid Transport via Diffusion
   9Z,12Z,15Z,18Z,21Z-Tetracosapentaenoic Acid [extracellular] ⇌ 9Z,12Z,15Z,18Z,21Z-Tetracosapentaenoic Acid [cytoplasm]

930. Fatty Acid Transport via Diffusion
   6Z,9Z,12Z,15Z,18Z-Tetracosapentaenoic Acid [extracellular] ⇌ 6Z,9Z,12Z,15Z,18Z-Tetracosapentaenoic Acid [cytoplasm]

931. Fatty Acid Transport via Diffusion
   9Z,12Z,15Z,18Z-Tetracosatetraenoic Acid [extracellular] ⇌ 9Z,12Z,15Z,18Z-Tetracosatetraenoic Acid [cytoplasm]

932. Transport of 5,6,7,8-Tetrahydrobiopterin
   5,6,7,8-Tetrahydrobiopterin [cytoplasm] ⇌ 5,6,7,8-Tetrahydrobiopterin [extracellular]
   Note: curation of Harvey. Addition of new rxns to Recon for enabling accurate whole-body physiology. Genes/proteins for the metabolic reactions occurance in the respective organ come from Human proteome data by Kim et al. Corresponding metabolites needed to be mentioned with transport reactions.

933. Proton Diffusion
   H+ [extracellular] ⇌ H+ [cytoplasm]
   Note: taken from RBC model

934. Thiamine Monophosphate Transport (Passive - Red Blood Cell)
   Thiamin Monophosphate [extracellular] ⇌ Thiamin Monophosphate [cytoplasm]
   Note: taken from RBC model

935. Transport of L-Threonate by Active Transport
   ATP [cytoplasm] + H2O [cytoplasm] + L-Threonate [cytoplasm] → ADP [cytoplasm] + H+ [cytoplasm] + Orthophosphate [cytoplasm] + L-Threonate [extracellular]
   Note: It is of interest therefore that Ortwerth et al.19 demonstrated the rapid transport of another sugar alcohol (threitol) out of the lens in vitro.

936. Transport of N6, N6, N6-Trimethyl-L-Lysine, Diffusion
   N6,N6,N6-Trimethyl-L-Lysine [cytoplasm] ⇌ N6,N6,N6-Trimethyl-L-Lysine [extracellular]
   Note: no evidence for such reaction,diffusion is assumed.

937. Fatty Acid Transport via Diffusion
   Timnodonic Acid C20:5, N-3 [extracellular] ⇌ Timnodonic Acid C20:5, N-3 [cytoplasm]

938. Uptake of Hexadecanoate
   ATP [cytoplasm] + CoA [cytoplasm] + Tetradecanoic Acid [extracellular] → AMP [cytoplasm] + Diphosphate [cytoplasm] + Myristoyl Coenzyme A [cytoplasm]

939. Tetradecanoate (Transport)
   Tetradecanoic Acid [extracellular] ⇌ Tetradecanoic Acid [cytoplasm]
   Genes: SLC27A2

940. Active Transport of Tetradecenoate (N-C14:1)
   ATP [cytoplasm] + H2O [cytoplasm] + 9E-Tetradecenoic Acid (N-C14:1) [cytoplasm] → ADP [cytoplasm] + H+ [cytoplasm] + Orthophosphate [cytoplasm] + 9E-Tetradecenoic Acid (N-C14:1) [extracellular]
   Note: transport of long chain fatty acids, energy dependant. We surmised that E. coli already possesses the ability to secrete FFA via native drug efflux pumps or other transport machinery and sought to identify the genes responsible in this study such that they could be overexpressed to allow improved production of FFA.

941. Transport of Tetradecenoate (N-C14:1), Diffusion
   9E-Tetradecenoic Acid (N-C14:1) [cytoplasm] ⇌ 9E-Tetradecenoic Acid (N-C14:1) [extracellular]
   Note: transport of long chain fatty acids by diffusion

942. Thromboxane A2 Transport
   Thromboxane A2 [extracellular] ⇌ Thromboxane A2 [cytoplasm]
   Note: unknown mechanism for transport - known to be secreted from cells - unknown mechanism or pathway, TXA2tc -> TXA2te to get to EC space NJ

943. Transport of Thromboxane B2
   ATP [cytoplasm] + H2O [cytoplasm] + Thromboxane B2 [cytoplasm] → ADP [cytoplasm] + H+ [cytoplasm] + Orthophosphate [cytoplasm] + Thromboxane B2 [extracellular]
   Note: ATP-dependent transport of a novel thromboxane A2 receptor antagonist, [2-(4-chlorophenylsulfonylaminomethyl)indan-5-yl]acetate (Z-335) and its xenobiotic taurine conjugate (Z-335-Tau) by rat bile canalicular membrane vesicles. Thromboxane B2 transport similar to Thromboxane A2 is assumed.

944. Transport of UDP-Glucuronate
   Uridine-5'-Diphosphate-Glucuronate [extracellular] ⇌ Uridine-5'-Diphosphate-Glucuronate [cytoplasm]

945. Urate Export from Cytosol
   Urate [cytoplasm] → Urate [extracellular]

946. Uridine Faciliated Transport in Cytosol
   Uridine [extracellular] ⇌ Uridine [cytoplasm]
   Genes: SLC29A2 or SLC29A1

947. Fatty Acid Transport via Diffusion
   Vaccenic Acid [extracellular] ⇌ Vaccenic Acid [cytoplasm]

948. Vitamin D3 Release
   Calciol [cytoplasm] → Calciol [extracellular]
   Note: I am not sure how vitamin D3 is released from Skin cells based on Vitamins, G.F.M. Ball,2004, Blackwell publishing, 1st ed (book) pg.193 IT

949. Transport of Xenobiotic
   Omega Hydroxy Hexadecanoate (N-C16:0) [extracellular] ⇌ Omega Hydroxy Hexadecanoate (N-C16:0) [cytoplasm]
   Note: unknown mechanism, related cyp P450 metabolism reactions NJ

950. Transport of Xanthine
   Xanthine [extracellular] ⇌ Xanthine [cytoplasm]

951. Transport of XMP
   Xanthylic Acid [extracellular] ⇌ Xanthylic Acid [cytoplasm]

952. Transport of 26-Hydroxycholesterol, Extracellular Space, within Lipoproteins
   27-Hydroxycholesterol [cytoplasm] → 27-Hydroxycholesterol [extracellular]
   Note: Lipids, retinyl palmitate, squalene and non-cholesterol sterols were measured at baseline and after 3, 4, 6, 9, 12 and 24 h postprandially in plasma, chylomicron, VLDL and VLDL bottom and, in six randomly chosen subjects, also in IDL, LDL and HDL. In the fasting samples, squalene was mainly transported in LDL and HDL, whereas in squalene-supplemented postprandium most of squalene was carried in the triglyceride-rich lipoproteins. Postprandial squalene and retinyl palmitate curves closely resembled each other. After the squalene-enriched dietary fat load, squalene was significantly increased co

953. Transport of 1-Gamma-Linolenoyl-Cholesterol, Cholesterol-Ester (18:2, Delta 9, 12)
   1-Linoleoyl-Cholesterol, Cholesterol-Ester (18:2, Delta 9, 12) [extracellular] ⇌ 1-Linoleoyl-Cholesterol, Cholesterol-Ester (18:2, Delta 9, 12) [cytoplasm]
   Note: Added during debugging the metabolomic data sets, to enable their uptake by kidney and flux consistency in blood circulation.

954. Transport of 1-Gamma-Linolenoyl-Cholesterol, Cholesterol-Ester (18:3, Delta 6, 9, 12)
   1-Gamma-Linolenoyl-Cholesterol, Cholesterol-Ester (18:3, Delta 6, 9, 12) [extracellular] ⇌ 1-Gamma-Linolenoyl-Cholesterol, Cholesterol-Ester (18:3, Delta 6, 9, 12) [cytoplasm]
   Note: Added during debugging the metabolomic data sets, to enable their uptake by kidney and flux consistency in blood circulation.

955. Transport of 1-Timnodnoyl-Cholesterol, Cholesterol-Ester (20:5, Delta 5, 8, 11, 14, 17)
   1-Timnodnoyl-Cholesterol, Cholesterol-Ester (20:5, Delta 5,8,11,14,17) [extracellular] ⇌ 1-Timnodnoyl-Cholesterol, Cholesterol-Ester (20:5, Delta 5,8,11,14,17) [cytoplasm]
   Note: Added during debugging the metabolomic data sets, to enable their uptake by kidney and flux consistency in blood circulation.

956. Transport of Cholesteryl Docosahexanoate, Cholesterol-Ester (22:6, Delta 4, 7, 10, 13, 16, 19)
   Cholesteryl Docosahexanoate, Cholesterol-Ester (22:6, Delta 4,7,10,13,16,19) [extracellular] ⇌ Cholesteryl Docosahexanoate, Cholesterol-Ester (22:6, Delta 4,7,10,13,16,19) [cytoplasm]
   Note: Added during debugging the metabolomic data sets, to enable their uptake by kidney and flux consistency in blood circulation.

957. Cholesterol Ester Transporter
   Cholesterol Ester [extracellular] ⇌ Cholesterol Ester [cytoplasm]

958. Cholesterol Ester Transporter
   Cholesterol Ester [extracellular] ⇌ Cholesterol Ester [cytoplasm]

959. 27 Trihydroxy Cholesterol Transport
   7Alpha,27-Dihydroxycholesterol [cytoplasm] ⇌ 7Alpha,27-Dihydroxycholesterol [extracellular]
   Note: unknown mechanism NJ

960. Transport of Xanthosine
   Xanthosine [extracellular] ⇌ Xanthosine [cytoplasm]

961. D-Xylose Reversible Transport
   Aldehydo-D-Xylose [extracellular] ⇌ Aldehydo-D-Xylose [cytoplasm]
   Genes: SLC2A3

962. Xylitol Transport via Passive Diffusion
   Xylitol [extracellular] ⇌ Xylitol [cytoplasm]

963. Assumed Passive Diffusion into Extracellular Space
   D-Xylulose [cytoplasm] ⇌ D-Xylulose [extracellular]
   Note: no evidence found for specific transporter

964. Assumed Passive Diffusion into Extracellular Space
   L-Xylulose [cytoplasm] ⇌ L-Xylulose [extracellular]
   Note: no evidence found for specific transporter

965. Transport of 12-Hydroperoxyeicosa-5, 8, 10, 14-Tetraenoate, by FATP, EC 3.1.1.4
   12-Hydroperoxyeicosa-5,8,10,14-tetraenoate [cytoplasm] + ATP [cytoplasm] + H2O [cytoplasm] → 12-Hydroperoxyeicosa-5,8,10,14-tetraenoate [extracellular] + ADP [cytoplasm] + H+ [cytoplasm] + Orthophosphate [cytoplasm]
   Note: long chain transport requires ATP. We surmised that E. coli already possesses the ability to secrete FFA via native drug efflux pumps or other transport machinery and sought to identify the genes responsible in this study such that they could be overexpressed to allow improved production of FFA.

966. Transport of 12-Hydroperoxyeicosa-5, 8, 10, 14-Tetraenoate, by Diffusion
   12-Hydroperoxyeicosa-5,8,10,14-tetraenoate [extracellular] → 12-Hydroperoxyeicosa-5,8,10,14-tetraenoate [cytoplasm]

967. Transport of 15(S)-HPETE, Active Transport, EC 3.1.1.4
   15S-Hydroperoxyeicosatetraenoate [cytoplasm] + ATP [cytoplasm] + H2O [cytoplasm] → 15S-Hydroperoxyeicosatetraenoate [extracellular] + ADP [cytoplasm] + H+ [cytoplasm] + Orthophosphate [cytoplasm]
   Note: Energy required for efflux of long chain fatty acids. We surmised that E. coli already possesses the ability to secrete FFA via native drug efflux pumps or other transport machinery and sought to identify the genes responsible in this study such that they could be overexpressed to allow improved production of FFA.

968. Transport of 15(S)-HPETE, Diffusion
   15S-Hydroperoxyeicosatetraenoate [extracellular] → 15S-Hydroperoxyeicosatetraenoate [cytoplasm]

969. Transport of 1-Methylnicotinamide
   1-Methylnicotinamide [extracellular] ⇌ 1-Methylnicotinamide [cytoplasm]
   Note: curation of Harvey. Addition of new rxns to Recon for enabling accurate whole-body physiology. Genes/proteins for the metabolic reactions occurance in the respective organ come from Human proteome data by Kim et al. Corresponding metabolites needed to be mentioned with transport reactions.

970. N1-Methylnicotinamide Transport
   1-Methylnicotinamide [cytoplasm] + ATP [cytoplasm] + H2O [cytoplasm] → 1-Methylnicotinamide [extracellular] + ADP [cytoplasm] + H+ [cytoplasm] + Orthophosphate [cytoplasm]
   Note: IT based on information in Bender, 2003, 2nd Ed., Nutritional Biochemistry of the Vitamins, p. 206

971. 3-Amino-Isobutyrate Transport, Sodium Symport
   (S)-3-Aminoisobutyric Acid [extracellular] + 2 Sodium [extracellular] ⇌ (S)-3-Aminoisobutyric Acid [cytoplasm] + 2 Sodium [cytoplasm]
   Note: transport mechanism similar to 4-Aminobutyrate (GABA) is assumed.

972. 3-Amino-Isobutyrate Transport, Proton Symport
   (S)-3-Aminoisobutyric Acid [extracellular] + H+ [extracellular] ⇌ (S)-3-Aminoisobutyric Acid [cytoplasm] + H+ [cytoplasm]
   Note: transport mechanism similar to 4-Aminobutyrate (GABA) is assumed.

973. HMR_8090
   (S)-3-Aminoisobutyric Acid [cytoplasm] → (S)-3-Aminoisobutyric Acid [extracellular]

974. Transport of 5-Amino-4-Oxopentanoate, Proton Symport
   5-Amino-4-Oxopentanoate [cytoplasm] + 2 H+ [cytoplasm] ⇌ 5-Amino-4-Oxopentanoate [extracellular] + 2 H+ [extracellular]

975. 5-Aminolevulinate Transport in via Proton Symport
   5-Amino-4-Oxopentanoate [extracellular] + H+ [extracellular] → 5-Amino-4-Oxopentanoate [cytoplasm] + H+ [cytoplasm]
   Note: taken from RBC model

976. N-Acetylneuraminate Proton Symport
   N-Acetylneuraminate [extracellular] + H+ [extracellular] → N-Acetylneuraminate [cytoplasm] + H+ [cytoplasm]
   Note: taken from RBC model

977. N-Acetylneuraminate Export
   N-Acetylneuraminate [cytoplasm] → N-Acetylneuraminate [extracellular]
   Note: Systematic prediction of health-relevant human-microbial co-metabolism through a computational framework

978. Fatty Acid Transport via Diffusion
   Adrenic Acid [extracellular] ⇌ Adrenic Acid [cytoplasm]

979. Fatty Acid Electroneutral Transport
   Adrenic Acid [cytoplasm] + Sodium [cytoplasm] ⇌ Adrenic Acid [extracellular] + Sodium [extracellular]
   Genes: SLC27A5 or SLC27A2
   Note: electroneutral transport NJ

980. 1-Alkyl 2-Acylglycerol 3-Phosphocholine Transport, EC 3.6.3.44, 3.6.3.1
   1-Alkyl 2-Lysoglycerol 3-Phosphocholine [cytoplasm] + ATP [cytoplasm] + H2O [cytoplasm] → ADP [cytoplasm] + 1-Alkyl 2-Lysoglycerol 3-Phosphocholine [extracellular] + H+ [cytoplasm] + Orthophosphate [cytoplasm]
   Genes: ABCB4 or ABCA1 or ATP8B1 or ATP8B2 or ATP10A

981. 1-Alkyl 2-Acylglycerol 3-Phosphocholine Transport, Vescicular
   1-Alkyl 2-Lysoglycerol 3-Phosphocholine [extracellular] → 1-Alkyl 2-Lysoglycerol 3-Phosphocholine [cytoplasm]
   Note: vescicular transport of phospholipids into the cell

982. Hydroxyprogesterone Transport, Active
   (20S)-20-Hydroxypregn-4-En-3-One [extracellular] + ATP [cytoplasm] + H2O [cytoplasm] + Sodium [extracellular] → ADP [cytoplasm] + (20S)-20-Hydroxypregn-4-En-3-One [cytoplasm] + H+ [cytoplasm] + Sodium [cytoplasm] + Orthophosphate [cytoplasm]

983. HMR_7977
   (20S)-20-Hydroxypregn-4-En-3-One [cytoplasm] ⇌ (20S)-20-Hydroxypregn-4-En-3-One [extracellular]

984. Transport of Beta Alanine by Beta Transport System
   Beta-Alanine [extracellular] + Chloride [extracellular] + 2 Sodium [extracellular] → Beta-Alanine [cytoplasm] + Chloride [cytoplasm] + 2 Sodium [cytoplasm]
   Genes: SLC6A6
   Evidence: PMID 18195088
   Note: beta transporter system requires chloride ions for optimal uptake of amino acids into the cells. Expressed on both apical and basolateral membranes of renal cells. Transports taurine and beta alanine. (PMID: 18195088)

985. Amino Acid Transporter Atb0+ Facilitated Diffusion
   Beta-Alanine [cytoplasm] ⇌ Beta-Alanine [extracellular]

986. Biotin Reversible Transport via Proton Symport
   Biotin [extracellular] + H+ [extracellular] ⇌ Biotin [cytoplasm] + H+ [cytoplasm]
   Genes: SLC16A1

987. Release of Biotin Across the Basolatral Membrane
   Biotin [cytoplasm] → Biotin [extracellular]
   Evidence: PMID 10064315
   Note: biotin release from the enterocytes along the baso-lateral membrane is carrier protein mediated, Na+ independant and eletroneutral (exact protein involved needs to be further investigated). However pantothenic acid seems to compete with biotin for uptake. also in the presence of pantothenate, more amount of biotin exits enterocytes (PMID: 10064315).

988. Transport of 11, 12-EET, FATP
   11,12-Epoxyeicosatrienoic Acid [cytoplasm] + ATP [cytoplasm] + H2O [cytoplasm] → 11,12-Epoxyeicosatrienoic Acid [extracellular] + ADP [cytoplasm] + H+ [cytoplasm] + Orthophosphate [cytoplasm]
   Note: Energy involved in long chain fatty acid efflux. We surmised that E. coli already possesses the ability to secrete FFA via native drug efflux pumps or other transport machinery and sought to identify the genes responsible in this study such that they could be overexpressed to allow improved production of FFA.

989. Transport of 11, 12-EET, Diffusion
   11,12-Epoxyeicosatrienoic Acid [extracellular] → 11,12-Epoxyeicosatrienoic Acid [cytoplasm]

990. Transport of 14, 15-EET, Active Transport
   14,15-Epoxy-5,8,11-Eicosatrienoic Acid [cytoplasm] + ATP [cytoplasm] + H2O [cytoplasm] → 14,15-Epoxy-5,8,11-Eicosatrienoic Acid [extracellular] + ADP [cytoplasm] + H+ [cytoplasm] + Orthophosphate [cytoplasm]
   Note: Energy required for efflux of long chain fatty acids. We surmised that E. coli already possesses the ability to secrete FFA via native drug efflux pumps or other transport machinery and sought to identify the genes responsible in this study such that they could be overexpressed to allow improved production of FFA.

991. Transport of 14, 15-EET, Diffusion
   14,15-Epoxy-5,8,11-Eicosatrienoic Acid [extracellular] → 14,15-Epoxy-5,8,11-Eicosatrienoic Acid [cytoplasm]

992. Calcium (Ca+2) Transport via Diffusion (Extracellular to Cytosol), EC 3.6.3.8
   Calcium [extracellular] ⇌ Calcium [cytoplasm]
   Note: taken from RBC model

993. Ca ATPase, EC 3.6.3.6
   ATP [cytoplasm] + Calcium [cytoplasm] + H2O [cytoplasm] → ADP [cytoplasm] + Calcium [extracellular] + H+ [extracellular] + Orthophosphate [cytoplasm]
   Genes: ATP2B3 or ATP2B2 or ATP2B1 or ATP2B4
   Evidence: PMID 7876199
   Note: plasma membrane version (SR and ER versions also exist) stoichiometry actually varies (number of Ca/ATP transported). See PMID: 7876199 NJ

994. Transport of Homocarnosine
   Calcium [cytoplasm] + H+ [extracellular] + Homocarnosine [cytoplasm] ⇌ Calcium [extracellular] + H+ [cytoplasm] + Homocarnosine [extracellular]
   Note: Here, we compare and contrast canonical membrane transport with a novel type of Ca(2+)-H+ coupling within cytoplasm, which produces uphill Ca2+ transport energized by spatial H+ ion gradients, and can result in the cytoplasmic compartmentalization of Ca2+ without requiring a partitioning membrane. The mechanism, demonstrated in mammalian myocytes, relies on diffusible cytoplasmic buffers, such as carnosine, homocarnosine and ATP, to which Ca2+ and H+ ions bind in an apparently competitive manner. These buffer molecules can actively recruit Ca2+ to acidic microdomains, in exchange for the movem

995. Transport of Docosahexaenoate
   ATP [cytoplasm] + Cervonic Acid, C22:6 N-3 [cytoplasm] + H2O [cytoplasm] → ADP [cytoplasm] + Cervonic Acid, C22:6 N-3 [extracellular] + H+ [cytoplasm] + Orthophosphate [cytoplasm]
   Note: ABC transport for very long chain fatty acids

996. Fatty Acid Transport via Diffusion
   Cervonic Acid, C22:6 N-3 [extracellular] ⇌ Cervonic Acid, C22:6 N-3 [cytoplasm]

997. Fatty Acid Electroneutral Transport
   Cervonic Acid, C22:6 N-3 [cytoplasm] + Sodium [cytoplasm] ⇌ Cervonic Acid, C22:6 N-3 [extracellular] + Sodium [extracellular]
   Genes: SLC27A5 or SLC27A2
   Note: electroneutral transport NJ

998. Transport of 12S-HHT, FATP
   (12S)-12-hydroxyheptadeca-5,8,10-trienoic acid (12S-HHT) [cytoplasm] + ATP [cytoplasm] + H2O [cytoplasm] → (12S)-12-hydroxyheptadeca-5,8,10-trienoic acid (12S-HHT) [extracellular] + ADP [cytoplasm] + H+ [cytoplasm] + Orthophosphate [cytoplasm]
   Note: Energy required for efflux of long chain fatty acids. We surmised that E. coli already possesses the ability to secrete FFA via native drug efflux pumps or other transport machinery and sought to identify the genes responsible in this study such that they could be overexpressed to allow improved production of FFA.

999. Transport of 12S-HHT by Diffusion
   (12S)-12-hydroxyheptadeca-5,8,10-trienoic acid (12S-HHT) [extracellular] → (12S)-12-hydroxyheptadeca-5,8,10-trienoic acid (12S-HHT) [cytoplasm]

1000. Transport of 11-Cis-Eicosenoate, Active
   11-Cis-Eicosenoate [extracellular] + ATP [cytoplasm] + H2O [cytoplasm] → 11-Cis-Eicosenoate [cytoplasm] + ADP [cytoplasm] + H+ [cytoplasm] + Orthophosphate [cytoplasm]
   Genes: SLC27A1 or SLC27A2 or SLC27A3 or SLC27A4 or SLC27A5 or SLC27A6
   Note: fatty acid transport proteins mediate the uptake of long and very long chain fatty acids. These transport proteins are widely distributed and thought to possess fatty acid activating properties. May requires other proteins also.

1001. Transport of 11-Cis-Eicosenoate
   11-Cis-Eicosenoate [cytoplasm] + ATP [cytoplasm] + H2O [cytoplasm] → 11-Cis-Eicosenoate [extracellular] + ADP [cytoplasm] + H+ [cytoplasm] + Orthophosphate [cytoplasm]
   Note: ABC transport for very long chain fatty acids

1002. HMR 0292
   11-Cis-Eicosenoate [extracellular] → 11-Cis-Eicosenoate [cytoplasm]
   Genes: SLC27A6 or FABP3 or SLC27A1 or CD36 or SLC27A3 or FABP2 or FABP1 or FABP7 or FABP5 or SLC27A4 or FABP6 or FABP4 or FABP12 or FABP9

1003. Transport of 15-Tetracosenoate, Active Transport
   ATP [cytoplasm] + H2O [cytoplasm] + Nervonic Acid [cytoplasm] → ADP [cytoplasm] + H+ [cytoplasm] + Nervonic Acid [extracellular] + Orthophosphate [cytoplasm]
   Note: Energy required for efflux of long chain fatty acids. We surmised that E. coli already possesses the ability to secrete FFA via native drug efflux pumps or other transport machinery and sought to identify the genes responsible in this study such that they could be overexpressed to allow improved production of FFA.

1004. Transport of 15-Tetracosenoate, Diffusion
   Nervonic Acid [cytoplasm] ⇌ Nervonic Acid [extracellular]
   Note: no evidence for such reaction,diffusion is assumed.

1005. Fatty Acid Electroneutral Transport
   Sodium [cytoplasm] + Nervonic Acid [cytoplasm] ⇌ Sodium [extracellular] + Nervonic Acid [extracellular]
   Genes: SLC27A5 or SLC27A2
   Note: electroneutral transport NJ

1006. Transport of 15-Tetracosenoate, Diffusion
   ATP [cytoplasm] + H2O [cytoplasm] + Nervonic Acid [extracellular] → ADP [cytoplasm] + H+ [cytoplasm] + Nervonic Acid [cytoplasm] + Orthophosphate [cytoplasm]
   Genes: SLC27A1 or SLC27A2 or SLC27A3 or SLC27A4 or SLC27A5 or SLC27A6
   Note: fatty acid transport proteins mediate the uptake of long and very long chain fatty acids. These transport proteins are widely distributed and thought to possess fatty acid activating properties. May requires other proteins also.

1007. Transport of 15-Hydroxy- (8Z, 11Z, 13E)-Eicosatrienoate, Active
   15-Hydroxy-(8Z,11Z,13E)-Eicosatrienoate [extracellular] + ATP [cytoplasm] + H2O [cytoplasm] → 15-Hydroxy-(8Z,11Z,13E)-Eicosatrienoate [cytoplasm] + ADP [cytoplasm] + H+ [cytoplasm] + Orthophosphate [cytoplasm]
   Genes: SLC27A1 or SLC27A2 or SLC27A3 or SLC27A4 or SLC27A5 or SLC27A6
   Note: fatty acid transport proteins mediate the uptake of long and very long chain fatty acids. These transport proteins are widely distributed and thought to possess fatty acid activating properties. May requires other proteins also.

1008. Transport of 15-Hydroxy- (8Z, 11Z, 13E)-Eicosatrienoate, Active Transport
   15-Hydroxy-(8Z,11Z,13E)-Eicosatrienoate [cytoplasm] + ATP [cytoplasm] + H2O [cytoplasm] → 15-Hydroxy-(8Z,11Z,13E)-Eicosatrienoate [extracellular] + ADP [cytoplasm] + H+ [cytoplasm] + Orthophosphate [cytoplasm]
   Note: Energy required for efflux of long chain fatty acids. We surmised that E. coli already possesses the ability to secrete FFA via native drug efflux pumps or other transport machinery and sought to identify the genes responsible in this study such that they could be overexpressed to allow improved production of FFA.

1009. Transport of 15(S)-HEPE, Active Transport
   15(S)-(15R)-15-Hydroxyeicosa-5Z,8Z,11Z,13E,17Z-Pentaenoate [cytoplasm] + ATP [cytoplasm] + H2O [cytoplasm] → 15(S)-(15R)-15-Hydroxyeicosa-5Z,8Z,11Z,13E,17Z-Pentaenoate [extracellular] + ADP [cytoplasm] + H+ [cytoplasm] + Orthophosphate [cytoplasm]
   Note: Energy required for efflux of long chain fatty acids. We surmised that E. coli already possesses the ability to secrete FFA via native drug efflux pumps or other transport machinery and sought to identify the genes responsible in this study such that they could be overexpressed to allow improved production of FFA.

1010. Transport of 15(S)-HEPE, Diffusion
   15(S)-(15R)-15-Hydroxyeicosa-5Z,8Z,11Z,13E,17Z-Pentaenoate [extracellular] → 15(S)-(15R)-15-Hydroxyeicosa-5Z,8Z,11Z,13E,17Z-Pentaenoate [cytoplasm]

1011. Transport of 14, 15-DIHETE, Active Transport
   14,15-Dihete [cytoplasm] + ATP [cytoplasm] + H2O [cytoplasm] → 14,15-Dihete [extracellular] + ADP [cytoplasm] + H+ [cytoplasm] + Orthophosphate [cytoplasm]
   Note: Energy required for efflux of long chain fatty acids. We surmised that E. coli already possesses the ability to secrete FFA via native drug efflux pumps or other transport machinery and sought to identify the genes responsible in this study such that they could be overexpressed to allow improved production of FFA.

1012. Transport of 14, 15-DIHETE, Diffusion
   14,15-Dihete [extracellular] → 14,15-Dihete [cytoplasm]

1013. Fatty Acid Electroneutral Transport
   Lignocerate [cytoplasm] + Sodium [cytoplasm] ⇌ Lignocerate [extracellular] + Sodium [extracellular]
   Genes: SLC27A5 or SLC27A2
   Note: electroneutral transport NJ

1014. Lignocerate Transport by FATP
   ATP [cytoplasm] + CoA [cytoplasm] + Lignocerate [extracellular] → AMP [cytoplasm] + Diphosphate [cytoplasm] + Tetracosanoyl Coenzyme A [cytoplasm]
   Genes: SLC27A1 or SLC27A2

1015. Fatty Acid Transport via Diffusion
   Lignocerate [extracellular] ⇌ Lignocerate [cytoplasm]
   Genes: SLC27A2

1016. Fatty Acid Transport via Diffusion
   Hexadecenoate (N-C16:1) [extracellular] ⇌ Hexadecenoate (N-C16:1) [cytoplasm]
   Genes: SLC27A2

1017. Transport of Hexadecenoate (N-C16:1) via Carnitine Antiport
   L-Carnitine [extracellular] + Hexadecenoate (N-C16:1) [cytoplasm] ⇌ L-Carnitine [cytoplasm] + Hexadecenoate (N-C16:1) [extracellular]
   Note: taken from adipocyte model

1018. Passive Diffusion into Extracellular Space
   Trans-Hexadec-2-Enoyl Carnitine [cytoplasm] ⇌ Trans-Hexadec-2-Enoyl Carnitine [extracellular]
   Note: possible for acylcarnitine in various tissues

1019. Uptake via Octn2 Transporter into Extracellular Space
   Trans-Hexadec-2-Enoyl Carnitine [extracellular] + Sodium [extracellular] → Trans-Hexadec-2-Enoyl Carnitine [cytoplasm] + Sodium [cytoplasm]
   Genes: SLC22A5 or SLC1A5
   Note: evidenced for carnitine and acetyl carnitine. evidenced in mouse colon, for carnitine, propionylcarnitine and acetylcarnitine

1020. HMR 0469
   ATP [cytoplasm] + H2O [cytoplasm] + Phosphatidylethanolamine [cytoplasm] → ADP [cytoplasm] + H+ [cytoplasm] + Phosphatidylethanolamine [extracellular] + Orthophosphate [cytoplasm]

1021. Phosphatidylethanolamine Flippase, EC 3.6.3.1
   ATP [cytoplasm] + H2O [cytoplasm] + Phosphatidylethanolamine [extracellular] → ADP [cytoplasm] + H+ [cytoplasm] + Phosphatidylethanolamine [cytoplasm] + Orthophosphate [cytoplasm]
   Genes: ATP8A1 or ATP10A or ABCB4
   Evidence: PMID 10856717
   Note: See PMID: 10856717 - flippase activity NJ